NP_bin_50_pep (JianfengLiu1/Biohydrogen_GEMs_iMeta): Transport of unknown mechanism
Organism: an organism or community that the file does not name
3 reactions.
The model file names no subsystems; reactions are grouped by the subsystem or pathway that their identifiers have in BiGG, VMH, KEGG or MetaCyc, so a group may be only a fragment of its pathway.

Boundary reactions, cytosol, both ways: 4-Aminobenzoate.

Boundary reactions, extracellular space, leaves the system: Hydroxylamine.

Boundary reactions, extracellular space, both ways: Thiamin.